A KEGG organism pathway
Organism: Methanochimaera problematica (Prokaryotes > Archaea > Methanobacteriota > Methanochimaera)
The steps and any description are KEGG's general ones. This genome's genes are matched to them by orthology.
Only part of this genome's gene assignments is listed here. (part 1 of 4)

Reaction sequence 1:
(1) 2-Oxoglutarate + Acetyl-CoA <=> (R)-2-Hydroxybutane-1,2,4-tricarboxylate. Acetyl-CoA + H2O + 2-Oxoglutarate <=> (R)-2-Hydroxybutane-1,2,4-tricarboxylate + CoA (R00271, EC 2.3.3.14). Catalysed by methanogen homocitrate synthase: aksA (F1737_00615).
(2) (R)-2-Hydroxybutane-1,2,4-tricarboxylate <=> (Z)-But-1-ene-1,2,4-tricarboxylate. (R)-2-Hydroxybutane-1,2,4-tricarboxylate <=> (Z)-But-1-ene-1,2,4-tricarboxylate + H2O (R03444, EC 4.2.1.114). Catalysed by methanogen homoaconitase large subunit: F1737_00610; methanogen homoaconitase small subunit: F1737_00605.
(3) (Z)-But-1-ene-1,2,4-tricarboxylate <=> Homoisocitrate. Homoisocitrate <=> (Z)-But-1-ene-1,2,4-tricarboxylate + H2O (R04371, EC 4.2.1.114). Catalysed by methanogen homoaconitase large subunit: F1737_00610; methanogen homoaconitase small subunit: F1737_00605.
Alternative to steps 2-3: (R)-2-Hydroxybutane-1,2,4-tricarboxylate <=> Homoisocitrate (R09720, EC 4.2.1.114). Catalysed by methanogen homoaconitase large subunit: F1737_00610; methanogen homoaconitase small subunit: F1737_00605.
(4) Homoisocitrate <=> 2-Oxoadipate. Homoisocitrate + NAD+ <=> 2-Oxoadipate + CO2 + NADH + H+ (R01934, EC 1.1.1.87). Catalysed by methanogen homoisocitrate dehydrogenase: F1737_00595.
(5) 2-Oxoadipate + Acetyl-CoA <=> (R)-(Homo)2-citrate. 2-Oxoadipate + Acetyl-CoA + H2O <=> (R)-(Homo)2-citrate + CoA (R08331, EC 2.3.3.-). Catalysed by methanogen homocitrate synthase: aksA.
(6) (R)-(Homo)2-citrate <=> cis-(Homo)2-aconitate. (R)-(Homo)2-citrate <=> cis-(Homo)2-aconitate + H2O (R10392, EC 4.2.1.114). Catalysed by methanogen homoaconitase large subunit: F1737_00610; methanogen homoaconitase small subunit: F1737_00605.
(7) cis-(Homo)2-aconitate <=> (-)-threo-Iso(homo)2-citrate. cis-(Homo)2-aconitate + H2O <=> (-)-threo-Iso(homo)2-citrate (R10393, EC 4.2.1.114). Catalysed by methanogen homoaconitase large subunit: F1737_00610; methanogen homoaconitase small subunit: F1737_00605.
Alternative to steps 6-7: (R)-(Homo)2-citrate <=> (-)-threo-Iso(homo)2-citrate (R10391, EC 4.2.1.114). Catalysed by methanogen homoaconitase large subunit: F1737_00610; methanogen homoaconitase small subunit: F1737_00605.
(8) (-)-threo-Iso(homo)2-citrate <=> 2-Oxopimelate. (-)-threo-Iso(homo)2-citrate + NAD+ <=> 2-Oxopimelate + CO2 + NADH + H+ (R08214, EC 1.1.1.-). Catalysed by methanogen homoisocitrate dehydrogenase: F1737_00595.
(9) 2-Oxopimelate + Acetyl-CoA <=> (R)-(Homo)3-citrate. 2-Oxopimelate + Acetyl-CoA + H2O <=> (R)-(Homo)3-citrate + CoA (R08332, EC 2.3.3.-). Catalysed by methanogen homocitrate synthase: aksA.
(10) (R)-(Homo)3-citrate <=> cis-(Homo)3-aconitate. (R)-(Homo)3-citrate <=> cis-(Homo)3-aconitate + H2O (R10395, EC 4.2.1.114). Catalysed by methanogen homoaconitase large subunit: F1737_00610; methanogen homoaconitase small subunit: F1737_00605.
(11) cis-(Homo)3-aconitate <=> (-)-threo-Iso(homo)3-citrate. cis-(Homo)3-aconitate + H2O <=> (-)-threo-Iso(homo)3-citrate (R10396, EC 4.2.1.114). Catalysed by methanogen homoaconitase large subunit: F1737_00610; methanogen homoaconitase small subunit: F1737_00605.
Alternative to steps 10-11: (R)-(Homo)3-citrate <=> (-)-threo-Iso(homo)3-citrate (R10394, EC 4.2.1.114). Catalysed by methanogen homoaconitase large subunit: F1737_00610; methanogen homoaconitase small subunit: F1737_00605.
(12) (-)-threo-Iso(homo)3-citrate <=> 2-Oxosuberate. (-)-threo-Iso(homo)3-citrate + NAD+ <=> 2-Oxosuberate + CO2 + NADH + H+ (R08215, EC 1.1.1.-). Catalysed by methanogen homoisocitrate dehydrogenase: F1737_00595.

Reaction sequence 2:
(1) Pyruvate <=> (S)-2-Acetolactate. (S)-2-Acetolactate + CO2 <=> 2 Pyruvate (R00226, EC 2.2.1.6). Catalysed by acetolactate synthase I/II/III large subunit: F1737_03675, ilvB (F1737_09980); acetolactate synthase I/III small subunit: ilvN (F1737_09985).
(2) (S)-2-Acetolactate <=> 3-Hydroxy-3-methyl-2-oxobutanoic acid (R05071, EC 1.1.1.86). Catalysed by ketol-acid reductoisomerase: F1737_08275, ilvC (F1737_09965).
(3) 3-Hydroxy-3-methyl-2-oxobutanoic acid => (R)-2,3-Dihydroxy-3-methylbutanoate. (R)-2,3-Dihydroxy-3-methylbutanoate + NADP+ <=> 3-Hydroxy-3-methyl-2-oxobutanoic acid + NADPH + H+ (R04440, EC 1.1.1.86). Catalysed by ketol-acid reductoisomerase: F1737_08275, ilvC.
Alternative to steps 2-3: (S)-2-Acetolactate => (R)-2,3-Dihydroxy-3-methylbutanoate. (R)-2,3-Dihydroxy-3-methylbutanoate + NADP+ <=> (S)-2-Acetolactate + NADPH + H+ (R04439, EC 1.1.1.86). Catalysed by ketol-acid reductoisomerase: F1737_08275, ilvC.
(4) (R)-2,3-Dihydroxy-3-methylbutanoate <=> 3-Methyl-2-oxobutanoic acid. (R)-2,3-Dihydroxy-3-methylbutanoate <=> 3-Methyl-2-oxobutanoic acid + H2O (R04441, EC 4.2.1.9). Catalysed by dihydroxy-acid dehydratase: ilvD (F1737_10050).
(5) 3-Methyl-2-oxobutanoic acid <=> L-Valine. L-Valine + 2-Oxoglutarate <=> 3-Methyl-2-oxobutanoic acid + L-Glutamate (R01214, EC 2.6.1.42). Catalysed by branched-chain amino acid aminotransferase: ilvE (F1737_06040).
(6) New starting compound: 2-Oxobutanoate <=> (S)-2-Aceto-2-hydroxybutanoate. Pyruvate + 2-Oxobutanoate <=> (S)-2-Aceto-2-hydroxybutanoate + CO2 (R08648, EC 2.2.1.6). Catalysed by acetolactate synthase I/II/III large subunit: F1737_03675, ilvB; acetolactate synthase I/III small subunit: ilvN.
(7) (S)-2-Aceto-2-hydroxybutanoate <=> (R)-3-Hydroxy-3-methyl-2-oxopentanoate (R05069, EC 1.1.1.86). Catalysed by ketol-acid reductoisomerase: F1737_08275, ilvC.
(8) (R)-3-Hydroxy-3-methyl-2-oxopentanoate => (R)-2,3-Dihydroxy-3-methylpentanoate. (R)-2,3-Dihydroxy-3-methylpentanoate + NADP+ <=> (R)-3-Hydroxy-3-methyl-2-oxopentanoate + NADPH + H+ (R05068, EC 1.1.1.86). Catalysed by ketol-acid reductoisomerase: F1737_08275, ilvC.
(9) (R)-2,3-Dihydroxy-3-methylpentanoate <=> (S)-3-Methyl-2-oxopentanoic acid. (R)-2,3-Dihydroxy-3-methylpentanoate <=> (S)-3-Methyl-2-oxopentanoic acid + H2O (R05070, EC 4.2.1.9). Catalysed by dihydroxy-acid dehydratase: ilvD.
(10) (S)-3-Methyl-2-oxopentanoic acid <=> L-Isoleucine. L-Isoleucine + 2-Oxoglutarate <=> (S)-3-Methyl-2-oxopentanoic acid + L-Glutamate (R02199, EC 2.6.1.42). Catalysed by branched-chain amino acid aminotransferase: ilvE.

Reaction sequence 3:
(1) CO2 <=> Formylmethanofuran. Formylmethanofuran + 2 Oxidized ferredoxin + H2O <=> Methanofuran + 2 Reduced ferredoxin + CO2 + 2 H+ (R03015, EC 1.2.7.12). Catalysed by formylmethanofuran dehydrogenase subunit A: F1737_00685, F1737_00700; formylmethanofuran dehydrogenase subunit B: F1737_00680, F1737_00705; formylmethanofuran dehydrogenase subunit C: F1737_00690, F1737_00695; formylmethanofuran dehydrogenase subunit D: F1737_00675, F1737_00710; formylmethanofuran dehydrogenase subunit E: F1737_01970, F1737_05110.
(2) Formylmethanofuran <=> 5-Formyl-5,6,7,8-tetrahydromethanopterin. Formylmethanofuran + 5,6,7,8-Tetrahydromethanopterin <=> Methanofuran + 5-Formyl-5,6,7,8-tetrahydromethanopterin (R03390, EC 2.3.1.101). Catalysed by formylmethanofuran--tetrahydromethanopterin N-formyltransferase: fhcD (F1737_00640), fhcD (F1737_05040).
(3) 5-Formyl-5,6,7,8-tetrahydromethanopterin <=> 5,10-Methenyltetrahydromethanopterin. 5,10-Methenyltetrahydromethanopterin + H2O <=> 5-Formyl-5,6,7,8-tetrahydromethanopterin + H+ (R03464, EC 3.5.4.27). Catalysed by methenyltetrahydromethanopterin cyclohydrolase: mch (F1737_10680).
(4) 5,10-Methenyltetrahydromethanopterin <=> 5,10-Methylenetetrahydromethanopterin. 5,10-Methylenetetrahydromethanopterin + Coenzyme F420 + H+ <=> 5,10-Methenyltetrahydromethanopterin + Reduced coenzyme F420 (R04456, EC 1.5.98.1). Catalysed by methylenetetrahydromethanopterin dehydrogenase: F1737_01875.
(5) 5,10-Methylenetetrahydromethanopterin <=> 5-Methyl-5,6,7,8-tetrahydromethanopterin. 5,10-Methylenetetrahydromethanopterin + Reduced coenzyme F420 <=> 5-Methyl-5,6,7,8-tetrahydromethanopterin + Coenzyme F420 (R04464, EC 1.5.98.2). Catalysed by 5,10-methylenetetrahydromethanopterin reductase: F1737_01895.
(6) 5-Methyl-5,6,7,8-tetrahydromethanopterin + Coenzyme M => 2-(Methylthio)ethanesulfonate. 5-Methyl-5,6,7,8-tetrahydromethanopterin + Coenzyme M + 2 Sodium cation(side 1) <=> 5,6,7,8-Tetrahydromethanopterin + 2-(Methylthio)ethanesulfonate + 2 Sodium cation(side 2) (R04347, EC 7.2.1.4). Catalysed by tetrahydromethanopterin S-methyltransferase subunit A: F1737_00925, mtrA (F1737_00935); tetrahydromethanopterin S-methyltransferase subunit B: mtrB (F1737_00920); tetrahydromethanopterin S-methyltransferase subunit C: F1737_00915; tetrahydromethanopterin S-methyltransferase subunit D: F1737_00910; tetrahydromethanopterin S-methyltransferase subunit E: F1737_00905; tetrahydromethanopterin S-methyltransferase subunit F: F1737_00930; tetrahydromethanopterin S-methyltransferase subunit H: F1737_00940.
(7) 2-(Methylthio)ethanesulfonate + Coenzyme B <=> Methane + Coenzyme M 7-mercaptoheptanoylthreonine-phosphate heterodisulfide. Coenzyme B + 2-(Methylthio)ethanesulfonate <=> Coenzyme M 7-mercaptoheptanoylthreonine-phosphate heterodisulfide + Methane (R04541, EC 2.8.4.1). Catalysed by methyl-coenzyme M reductase alpha subunit: mcrA (F1737_00900); methyl-coenzyme M reductase beta subunit: mcrB (F1737_00880); methyl-coenzyme M reductase gamma subunit: mcrG (F1737_00895).
(8) Coenzyme M 7-mercaptoheptanoylthreonine-phosphate heterodisulfide <=> Coenzyme B + Coenzyme M. Coenzyme B + Coenzyme M + 2 Oxidized ferredoxin <=> Coenzyme M 7-mercaptoheptanoylthreonine-phosphate heterodisulfide + 2 Reduced ferredoxin + 2 H+ (R11931, EC 1.8.7.3). Catalysed by heterodisulfide reductase subunit A2: F1737_00665, F1737_06730; heterodisulfide reductase subunit B2: hdrB (F1737_00660); heterodisulfide reductase subunit C2: hdrC (F1737_00655). Alternatively: Coenzyme B + Coenzyme M + 2 Coenzyme F420 + 2 Reduced ferredoxin + 2 H+ <=> Coenzyme M 7-mercaptoheptanoylthreonine-phosphate heterodisulfide + 2 Reduced coenzyme F420 + 2 Oxidized ferredoxin (R11928, EC 1.8.98.4). Catalysed by heterodisulfide reductase subunit A2: F1737_00665, F1737_06730; heterodisulfide reductase subunit B2: hdrB; heterodisulfide reductase subunit C2: hdrC. Alternatively: Coenzyme B + Coenzyme M + 2 Reduced ferredoxin + 2 H+ <=> Coenzyme M 7-mercaptoheptanoylthreonine-phosphate heterodisulfide + 2 Oxidized ferredoxin + 2 Hydrogen (R11943, EC 1.8.98.5). Catalysed by heterodisulfide reductase subunit A2: F1737_00665, F1737_06730; heterodisulfide reductase subunit B2: hdrB; heterodisulfide reductase subunit C2: hdrC; F420-non-reducing hydrogenase large subunit: F1737_11000; F420-non-reducing hydrogenase iron-sulfur subunit: F1737_00670; F420-non-reducing hydrogenase small subunit: F1737_10995. Alternatively: Coenzyme B + Coenzyme M + 2 Reduced ferredoxin + 2 CO2 + 2 H+ <=> Coenzyme M 7-mercaptoheptanoylthreonine-phosphate heterodisulfide + 2 Oxidized ferredoxin + 2 Formate (R11944, EC 1.8.98.6). Catalysed by formate dehydrogenase (coenzyme F420) beta subunit: F1737_05525, F1737_05550; heterodisulfide reductase subunit A2: F1737_00665, F1737_06730; heterodisulfide reductase subunit B2: hdrB; heterodisulfide reductase subunit C2: hdrC; F420-non-reducing hydrogenase iron-sulfur subunit: F1737_00670; formate dehydrogenase (coenzyme F420) alpha subunit: F1737_05530, F1737_05555.

Reaction sequence 4:
(1) L-Aspartate <=> 4-Phospho-L-aspartate. ATP + L-Aspartate <=> ADP + 4-Phospho-L-aspartate (R00480, EC 2.7.2.4). Catalysed by aspartate kinase: F1737_00210.
(2) 4-Phospho-L-aspartate <=> L-Aspartate 4-semialdehyde. L-Aspartate 4-semialdehyde + Orthophosphate + NADP+ <=> 4-Phospho-L-aspartate + NADPH + H+ (R02291, EC 1.2.1.11). Catalysed by aspartate-semialdehyde dehydrogenase: asd (F1737_05785).
(3) L-Aspartate 4-semialdehyde <=> (2S,4S)-4-Hydroxy-2,3,4,5-tetrahydrodipicolinate. L-Aspartate 4-semialdehyde + Pyruvate <=> (2S,4S)-4-Hydroxy-2,3,4,5-tetrahydrodipicolinate + H2O (R10147, EC 4.3.3.7). Catalysed by 4-hydroxy-tetrahydrodipicolinate synthase: F1737_05770.
(4) (2S,4S)-4-Hydroxy-2,3,4,5-tetrahydrodipicolinate <=> 2,3,4,5-Tetrahydrodipicolinate. 2,3,4,5-Tetrahydrodipicolinate + NAD+ + H2O <=> (2S,4S)-4-Hydroxy-2,3,4,5-tetrahydrodipicolinate + NADH + H+ (R04198, EC 1.17.1.8). Catalysed by 4-hydroxy-tetrahydrodipicolinate reductase: F1737_05775. Alternatively: 2,3,4,5-Tetrahydrodipicolinate + NADP+ + H2O <=> (2S,4S)-4-Hydroxy-2,3,4,5-tetrahydrodipicolinate + NADPH + H+ (R04199, EC 1.17.1.8). Catalysed by 4-hydroxy-tetrahydrodipicolinate reductase: F1737_05775.
(5) 2,3,4,5-Tetrahydrodipicolinate <=> LL-2,6-Diaminoheptanedioate. LL-2,6-Diaminoheptanedioate + 2-Oxoglutarate <=> 2,3,4,5-Tetrahydrodipicolinate + L-Glutamate + H2O (R07613, EC 2.6.1.83). Catalysed by LL-diaminopimelate aminotransferase: F1737_07555.
(6) LL-2,6-Diaminoheptanedioate <=> meso-2,6-Diaminoheptanedioate (R02735, EC 5.1.1.7). Catalysed by diaminopimelate epimerase: F1737_02925.
(7) meso-2,6-Diaminoheptanedioate <=> L-Lysine. meso-2,6-Diaminoheptanedioate <=> L-Lysine + CO2 (R00451, EC 4.1.1.20). Catalysed by diaminopimelate decarboxylase: lysA (F1737_07550).

Reaction sequence 5 (genes listed for only part of it):
(1) Acetyl-CoA <=> Acetoacetyl-CoA. 2 Acetyl-CoA <=> CoA + Acetoacetyl-CoA (R00238, EC 2.3.1.9). Catalysed by acetyl-CoA C-acetyltransferase: F1737_08445.
(2) Acetoacetyl-CoA + Acetyl-CoA <=> (S)-3-Hydroxy-3-methylglutaryl-CoA. (S)-3-Hydroxy-3-methylglutaryl-CoA + CoA <=> Acetyl-CoA + H2O + Acetoacetyl-CoA (R01978, EC 2.3.3.10). Catalysed by hydroxymethylglutaryl-CoA synthase: F1737_08440.
(3) (S)-3-Hydroxy-3-methylglutaryl-CoA <=> (R)-Mevalonate. (R)-Mevalonate + CoA + 2 NADP+ <=> (S)-3-Hydroxy-3-methylglutaryl-CoA + 2 NADPH + 2 H+ (R02082, EC 1.1.1.34). Catalysed by hydroxymethylglutaryl-CoA reductase (NADPH): hmgA (F1737_08480).
(4) (R)-Mevalonate <=> (R)-5-Phosphomevalonate. ATP + (R)-Mevalonate <=> ADP + (R)-5-Phosphomevalonate (R02245, EC 2.7.1.36). Catalysed by mevalonate kinase: mvk (F1737_07235).
(5) (R)-5-Phosphomevalonate <=> trans-Anhydromevalonate 5-phosphate. (R)-5-Phosphomevalonate <=> trans-Anhydromevalonate 5-phosphate + H2O (R12894, EC 4.2.1.182). Catalysed by phosphomecalonate degydratase small subunit: F1737_02315; phosphomecalonate degydratase large subunit: F1737_03010.
(6) trans-Anhydromevalonate 5-phosphate <=> Isopentenyl phosphate. trans-Anhydromevalonate 5-phosphate <=> Isopentenyl phosphate + CO2 (R12895, EC 4.1.1.126). Catalysed by flavin prenyltransferase: F1737_03000; anhydromevalonate phosphate decarboxylase: F1737_03005.
(7) From the product of step 3: (R)-Mevalonate <=> (R)-Mevalonate 3-phosphate. Reaction R10779.
(8) (R)-Mevalonate 3-phosphate <=> (R)-Mevalonate 3,5-bisphosphate. Reaction R10780.
(9) (R)-Mevalonate 3,5-bisphosphate <=> Isopentenyl phosphate. Reaction R10781.
(10) Isopentenyl phosphate <=> Isopentenyl diphosphate. ATP + Isopentenyl phosphate <=> ADP + Isopentenyl diphosphate (R10093, EC 2.7.4.26). Catalysed by isopentenyl phosphate kinase: F1737_07230.
(11) Isopentenyl diphosphate <=> Dimethylallyl diphosphate (R01123, EC 5.3.3.2). Catalysed by isopentenyl-diphosphate Delta-isomerase: F1737_07225.

Reaction sequence 6:
(1) Acetyl-CoA <=> Pyruvate. 2 Reduced ferredoxin + Acetyl-CoA + CO2 + 2 H+ <=> 2 Oxidized ferredoxin + Pyruvate + CoA (R01196, EC 1.2.7.1, 1.2.7.11). Catalysed by pyruvate ferredoxin oxidoreductase alpha subunit: porA (F1737_00135), porA (F1737_08365); pyruvate ferredoxin oxidoreductase beta subunit: F1737_00130, F1737_08370; pyruvate ferredoxin oxidoreductase delta subunit: F1737_00140, F1737_08355; pyruvate ferredoxin oxidoreductase gamma subunit: F1737_00145, F1737_08360; 2-oxoglutarate/2-oxoacid ferredoxin oxidoreductase subunit alpha: F1737_01580, F1737_03695; 2-oxoglutarate/2-oxoacid ferredoxin oxidoreductase subunit beta: F1737_01585, F1737_03690.
(2) Pyruvate <=> Oxaloacetate. ATP + Pyruvate + HCO3- <=> ADP + Orthophosphate + Oxaloacetate (R00344, EC 6.4.1.1). Catalysed by pyruvate carboxylase subunit A: F1737_04685; pyruvate carboxylase subunit B: F1737_04690.
(3) Oxaloacetate <=> (S)-Malate. (S)-Malate + NAD+ <=> Oxaloacetate + NADH + H+ (R00342, EC 1.1.1.37). Catalysed by malate dehydrogenase: F1737_02790, F1737_10220.
(4) (S)-Malate <=> Fumarate. (S)-Malate <=> Fumarate + H2O (R01082, EC 4.2.1.2). Catalysed by fumarate hydratase subunit alpha: F1737_01565; fumarate hydratase subunit beta: F1737_01570.
(5) Fumarate <=> Succinate. Fumarate + Coenzyme M + Coenzyme B <=> Succinate + Coenzyme M 7-mercaptoheptanoylthreonine-phosphate heterodisulfide (R10660, EC 1.3.4.1). Catalysed by fumarate reductase (CoM/CoB) subunit A: F1737_00215; fumarate reductase (CoM/CoB) subunit B: F1737_00220.
(6) Succinate <=> Succinyl-CoA. ATP + Succinate + CoA <=> ADP + Orthophosphate + Succinyl-CoA (R00405, EC 6.2.1.5). Catalysed by succinyl-CoA synthetase alpha subunit: sucD (F1737_01600); succinyl-CoA synthetase beta subunit: sucC (F1737_01595).
(7) Succinyl-CoA <=> 2-Oxoglutarate. 2 Reduced ferredoxin + Succinyl-CoA + CO2 + 2 H+ <=> 2 Oxidized ferredoxin + 2-Oxoglutarate + CoA (R01197, EC 1.2.7.11, 1.2.7.3). Catalysed by 2-oxoglutarate/2-oxoacid ferredoxin oxidoreductase subunit alpha: F1737_01580, F1737_03695; 2-oxoglutarate/2-oxoacid ferredoxin oxidoreductase subunit beta: F1737_01585, F1737_03690; 2-oxoglutarate ferredoxin oxidoreductase subunit delta: F1737_01575; 2-oxoglutarate ferredoxin oxidoreductase subunit gamma: F1737_01590.

Reaction sequence 7:
(1) Chorismate <=> Anthranilate. Chorismate + Ammonia <=> Anthranilate + Pyruvate + H2O (R00985, EC 4.1.3.27). Catalysed by anthranilate synthase component I: trpE (F1737_06815); anthranilate synthase component II: F1737_06820. Alternatively: Chorismate + L-Glutamine <=> Anthranilate + Pyruvate + L-Glutamate (R00986, EC 4.1.3.27). Catalysed by anthranilate synthase component I: trpE; anthranilate synthase component II: F1737_06820.
(2) Anthranilate <=> N-(5-Phospho-D-ribosyl)anthranilate. N-(5-Phospho-D-ribosyl)anthranilate + Diphosphate <=> Anthranilate + 5-Phospho-alpha-D-ribose 1-diphosphate (R01073, EC 2.4.2.18). Catalysed by anthranilate phosphoribosyltransferase: trpD (F1737_06825).
(3) N-(5-Phospho-D-ribosyl)anthranilate <=> 1-(2-Carboxyphenylamino)-1-deoxy-D-ribulose 5-phosphate (R03509, EC 5.3.1.24). Catalysed by phosphoribosylanthranilate isomerase: F1737_04090, F1737_06835.
(4) 1-(2-Carboxyphenylamino)-1-deoxy-D-ribulose 5-phosphate <=> Indoleglycerol phosphate. 1-(2-Carboxyphenylamino)-1-deoxy-D-ribulose 5-phosphate <=> Indoleglycerol phosphate + CO2 + H2O (R03508, EC 4.1.1.48). Catalysed by indole-3-glycerol phosphate synthase: F1737_06830.
(5) Indoleglycerol phosphate <=> L-Tryptophan. L-Serine + Indoleglycerol phosphate <=> L-Tryptophan + D-Glyceraldehyde 3-phosphate + H2O (R02722, EC 4.2.1.20). Catalysed by tryptophan synthase alpha chain: F1737_06845; tryptophan synthase beta chain: trpB (F1737_06840); tryptophan synthase beta chain: F1737_09565.

Reaction sequence 8:
(1) 5-Amino-6-(1-D-ribitylamino)uracil <=> 5-Amino-5-(4-hydroxybenzyl)-6-(D-ribitylimino)-5,6-dihydrouracil. 5-Amino-6-(1-D-ribitylamino)uracil + L-Tyrosine + S-Adenosyl-L-methionine <=> 5-Amino-5-(4-hydroxybenzyl)-6-(D-ribitylimino)-5,6-dihydrouracil + Iminoglycine + L-Methionine + 5'-Deoxyadenosine (R12161, EC 2.5.1.147). Catalysed by 5-amino-6-(D-ribitylamino)uracil---L-tyrosine 4-hydroxyphenyl transferase: cofH (F1737_09415).
(2) 5-Amino-5-(4-hydroxybenzyl)-6-(D-ribitylimino)-5,6-dihydrouracil <=> 7,8-Didemethyl-8-hydroxy-5-deazariboflavin. 5-Amino-5-(4-hydroxybenzyl)-6-(D-ribitylimino)-5,6-dihydrouracil + S-Adenosyl-L-methionine <=> 7,8-Didemethyl-8-hydroxy-5-deazariboflavin + Ammonia + L-Methionine + 5'-Deoxyadenosine (R12162, EC 4.3.1.32). Catalysed by 7,8-didemethyl-8-hydroxy-5-deazariboflavin synthase: cofG (F1737_07500).
(3) New starting compound: (2S)-2-Phospholactate <=> (2S)-Lactyl-2-diphospho-5'-guanosine. (2S)-2-Phospholactate + GTP <=> (2S)-Lactyl-2-diphospho-5'-guanosine + Diphosphate (R09397, EC 2.7.7.68). Catalysed by 2-phospho-L-lactate/phosphoenolpyruvate guanylyltransferase: cofC (F1737_07475).
(4) (2S)-Lactyl-2-diphospho-5'-guanosine + 7,8-Didemethyl-8-hydroxy-5-deazariboflavin <=> Coenzyme F420-0. 7,8-Didemethyl-8-hydroxy-5-deazariboflavin + (2S)-Lactyl-2-diphospho-5'-guanosine <=> Coenzyme F420-0 + GMP (R09398, EC 2.7.8.28). Catalysed by LPPG:FO 2-phospho-L-lactate transferase: F1737_02980, F1737_02990.
(5) Coenzyme F420-0 <=> Coenzyme F420-1. Coenzyme F420-0 + GTP + L-Glutamate <=> Coenzyme F420-1 + GDP + Orthophosphate (R09399, EC 6.3.2.31). Catalysed by coenzyme F420-0:L-glutamate ligase / coenzyme F420-1:gamma-L-glutamate ligase: F1737_04190.
(6) Coenzyme F420-1 <=> Coenzyme F420. Coenzyme F420-1 + GTP + L-Glutamate <=> Coenzyme F420 + GDP + Orthophosphate (R09400, EC 6.3.2.34). Catalysed by coenzyme F420-0:L-glutamate ligase / coenzyme F420-1:gamma-L-glutamate ligase: F1737_04190.

Reaction sequence 9 (genes listed for only part of it):
(1) Uridine <=> alpha-D-Ribose 1-phosphate. Reaction R01876.
(2) New starting compound: Guanosine <=> alpha-D-Ribose 1-phosphate. Reaction R02147.
(3) alpha-D-Ribose 1-phosphate <=> D-Ribose 1,5-bisphosphate. Reaction R11535 or R13089.
(4) New starting compound: AMP <=> D-Ribose 1,5-bisphosphate. AMP + Orthophosphate <=> Adenine + D-Ribose 1,5-bisphosphate (R10836, EC 2.4.2.57). Catalysed by AMP phosphorylase: F1737_08660.
(5) New starting compound: CMP <=> D-Ribose 1,5-bisphosphate. CMP + Orthophosphate <=> Cytosine + D-Ribose 1,5-bisphosphate (R10837, EC 2.4.2.57). Catalysed by AMP phosphorylase: F1737_08660.
(6) New starting compound: UMP <=> D-Ribose 1,5-bisphosphate. UMP + Orthophosphate <=> Uracil + D-Ribose 1,5-bisphosphate (R10838, EC 2.4.2.57). Catalysed by AMP phosphorylase: F1737_08660.
(7) D-Ribose 1,5-bisphosphate <=> D-Ribulose 1,5-bisphosphate (R10555, EC 5.3.1.29). Catalysed by ribose 1,5-bisphosphate isomerase: F1737_08655.
(8) D-Ribulose 1,5-bisphosphate <=> 3-Phospho-D-glycerate. D-Ribulose 1,5-bisphosphate + Oxygen <=> 3-Phospho-D-glycerate + 2-Phosphoglycolate (R03140, EC 4.1.1.39). Catalysed by ribulose-bisphosphate carboxylase large chain: F1737_02915.
(9) From the product of step 7: D-Ribulose 1,5-bisphosphate <=> D-Ribulose 1-phosphate. Reaction R13090.
(10) D-Ribulose 1-phosphate <=> Glycerone phosphate. D-Ribulose 1-phosphate <=> Glycerone phosphate + Glycolaldehyde (R12696, EC 4.1.2.17). Catalysed by L-fuculose-phosphate aldolase: F1737_04770.

Reaction sequence 10:
(1) L-Glutamate <=> N-Acetyl-L-glutamate. Acetyl-CoA + L-Glutamate <=> CoA + N-Acetyl-L-glutamate (R00259, EC 2.3.1.1). Catalysed by glutamate N-acetyltransferase / amino-acid N-acetyltransferase: argJ (F1737_00360).
(2) N-Acetyl-L-glutamate <=> N-Acetyl-L-glutamate 5-phosphate. ATP + N-Acetyl-L-glutamate <=> ADP + N-Acetyl-L-glutamate 5-phosphate (R02649, EC 2.7.2.8). Catalysed by acetylglutamate kinase: argB (F1737_00355).
(3) N-Acetyl-L-glutamate 5-phosphate <=> N-Acetyl-L-glutamate 5-semialdehyde. N-Acetyl-L-glutamate 5-semialdehyde + Orthophosphate + NADP+ <=> N-Acetyl-L-glutamate 5-phosphate + NADPH + H+ (R03443, EC 1.2.1.38). Catalysed by N-acetyl-gamma-glutamyl-phosphate reductase: F1737_00370.
(4) N-Acetyl-L-glutamate 5-semialdehyde <=> N-Acetylornithine. N-Acetylornithine + 2-Oxoglutarate <=> N-Acetyl-L-glutamate 5-semialdehyde + L-Glutamate (R02283, EC 2.6.1.11). Catalysed by acetylornithine/N-succinyldiaminopimelate aminotransferase: F1737_01080.
(5) N-Acetylornithine <=> L-Ornithine. N-Acetylornithine + L-Glutamate <=> L-Ornithine + N-Acetyl-L-glutamate (R02282, EC 2.3.1.35). Catalysed by glutamate N-acetyltransferase / amino-acid N-acetyltransferase: argJ.

Reaction sequence 11:
(1) UMP <=> UDP. ATP + UMP <=> ADP + UDP (R00158, EC 2.7.4.22). Catalysed by uridylate kinase: pyrH (F1737_06915).
(2) UDP <=> UTP. ATP + UDP <=> ADP + UTP (R00156, EC 2.7.4.6). Catalysed by nucleoside-diphosphate kinase: F1737_02200.
(3) UTP <=> CTP. ATP + UTP + Ammonia <=> ADP + Orthophosphate + CTP (R00571, EC 6.3.4.2). Catalysed by CTP synthase: pyrG (F1737_01070). Alternatively: ATP + UTP + L-Glutamine + H2O <=> ADP + Orthophosphate + CTP + L-Glutamate (R00573, EC 6.3.4.2). Catalysed by CTP synthase: pyrG.
(4) CTP <=> CDP. ATP + CDP <=> ADP + CTP (R00570, EC 2.7.4.6). Catalysed by nucleoside-diphosphate kinase: F1737_02200.

Reaction sequence 12:
(1) GTP <=> (8S)-3',8-Cyclo-7,8-dihydroguanosine 5'-triphosphate. GTP + S-Adenosyl-L-methionine + Reduced acceptor <=> (8S)-3',8-Cyclo-7,8-dihydroguanosine 5'-triphosphate + 5'-Deoxyadenosine + L-Methionine + Acceptor (R09394, EC 4.1.99.22). Catalysed by GTP 3',8-cyclase: moaA (F1737_05735).
(2) (8S)-3',8-Cyclo-7,8-dihydroguanosine 5'-triphosphate <=> Precursor Z. (8S)-3',8-Cyclo-7,8-dihydroguanosine 5'-triphosphate + H2O <=> Precursor Z + Diphosphate (R11372, EC 4.6.1.17). Catalysed by cyclic pyranopterin monophosphate synthase: moaC (F1737_06675).
(3) Precursor Z <=> Molybdopterin. Precursor Z + 2 Thiocarboxy-[sulfur-carrier protein] <=> Molybdopterin + 2 Sulfur-carrier protein (R09395, EC 2.8.1.12). Catalysed by molybdopterin synthase catalytic subunit: F1737_00085, F1737_03070.
(4) Molybdopterin <=> Adenylated molybdopterin. ATP + Molybdopterin <=> Diphosphate + Adenylated molybdopterin (R09726, EC 2.7.7.75). Catalysed by molybdopterin adenylyltransferase: F1737_04460.
(5) Adenylated molybdopterin <=> Molybdoenzyme molybdenum cofactor. Adenylated molybdopterin + Molybdate <=> Molybdoenzyme molybdenum cofactor + AMP + H2O (R09735, EC 2.10.1.1). Catalysed by molybdopterin molybdotransferase: F1737_00720, F1737_00725.

Reaction sequence 13 (genes listed for only part of it):
(1) Glycine + NAD+ <=> ADP-5-ethyl-4-methylthiazole-2-carboxylate. NAD+ + Glycine + Hydrogen sulfide <=> Nicotinamide + ADP-5-ethyl-4-methylthiazole-2-carboxylate + 3 H2O (R12026, EC 2.4.2.59). Catalysed by sulfide-dependent adenosine diphosphate thiazole synthase: F1737_10475.
(2) ADP-5-ethyl-4-methylthiazole-2-carboxylate <=> 2-(2-Carboxy-4-methylthiazol-5-yl)ethyl phosphate. Reaction R10711.
(3) New starting compound: Aminoimidazole ribotide <=> 4-Amino-2-methyl-5-(phosphooxymethyl)pyrimidine. Aminoimidazole ribotide + S-Adenosyl-L-methionine <=> 4-Amino-2-methyl-5-(phosphooxymethyl)pyrimidine + 5'-Deoxyadenosine + L-Methionine + Formate + CO (R03472, EC 4.1.99.17). Catalysed by phosphomethylpyrimidine synthase: thiC (F1737_09460).
(4) 4-Amino-2-methyl-5-(phosphooxymethyl)pyrimidine <=> 4-Amino-5-hydroxymethyl-2-methylpyrimidine diphosphate. ATP + 4-Amino-2-methyl-5-(phosphooxymethyl)pyrimidine <=> ADP + 4-Amino-5-hydroxymethyl-2-methylpyrimidine diphosphate (R04509, EC 2.7.4.7). Catalysed by hydroxymethylpyrimidine/phosphomethylpyrimidine kinase: thiD (F1737_06105).
(5) 4-Amino-5-hydroxymethyl-2-methylpyrimidine diphosphate + 2-(2-Carboxy-4-methylthiazol-5-yl)ethyl phosphate <=> Thiamin monophosphate. 4-Amino-5-hydroxymethyl-2-methylpyrimidine diphosphate + 2-(2-Carboxy-4-methylthiazol-5-yl)ethyl phosphate <=> Thiamin monophosphate + Diphosphate + CO2 (R10712, EC 2.5.1.3). Catalysed by thiamine-phosphate pyrophosphorylase: thiE (F1737_10645).
(6) Thiamin monophosphate <=> Thiamin diphosphate. ATP + Thiamin monophosphate <=> ADP + Thiamin diphosphate (R00617, EC 2.7.4.16). Catalysed by thiamine-monophosphate kinase: thiL (F1737_00465).

Reaction sequence 14:
(1) IMP <=> N6-(1,2-Dicarboxyethyl)-AMP. GTP + IMP + L-Aspartate <=> GDP + Orthophosphate + N6-(1,2-Dicarboxyethyl)-AMP (R01135, EC 6.3.4.4). Catalysed by adenylosuccinate synthase: F1737_11070.
(2) N6-(1,2-Dicarboxyethyl)-AMP <=> AMP. N6-(1,2-Dicarboxyethyl)-AMP <=> Fumarate + AMP (R01083, EC 4.3.2.2). Catalysed by adenylosuccinate lyase: F1737_02835.
(3) AMP <=> ADP. ATP + AMP <=> 2 ADP (R00127, EC 2.7.4.3). Catalysed by adenylate kinase: F1737_01745; adenylate kinase: F1737_01090.
(4) ADP <=> ATP. ATP + NDP <=> ADP + Nucleoside triphosphate (R00331, EC 2.7.4.6). Catalysed by nucleoside-diphosphate kinase: F1737_02200.

Reaction sequence 15:
(1) Pyruvate <=> (R)-2-Methylmalate. Acetyl-CoA + Pyruvate + H2O <=> (R)-2-Methylmalate + CoA (R07399, EC 2.3.3.21). Catalysed by (R)-citramalate synthase: F1737_09975.
(2) (R)-2-Methylmalate <=> 2-Methylmaleate. (R)-2-Methylmalate <=> 2-Methylmaleate + H2O (R03896, EC 4.2.1.35). Catalysed by 3-isopropylmalate/(R)-2-methylmalate dehydratase large subunit: F1737_09990; 3-isopropylmalate/(R)-2-methylmalate dehydratase small subunit: F1737_09995.
(3) 2-Methylmaleate <=> D-erythro-3-Methylmalate. 2-Methylmaleate + H2O <=> D-erythro-3-Methylmalate (R03898, EC 4.2.1.35). Catalysed by 3-isopropylmalate/(R)-2-methylmalate dehydratase large subunit: F1737_09990; 3-isopropylmalate/(R)-2-methylmalate dehydratase small subunit: F1737_09995.
(4) D-erythro-3-Methylmalate <=> 2-Oxobutanoate. 2-Oxobutanoate + CO2 + NADH + H+ <=> D-erythro-3-Methylmalate + NAD+ (R00994, EC 1.1.1.85). Catalysed by 3-isopropylmalate dehydrogenase: F1737_10000.

Reaction sequence 16:
(1) 3-Methyl-2-oxobutanoic acid + Acetyl-CoA <=> alpha-Isopropylmalate. alpha-Isopropylmalate + CoA <=> Acetyl-CoA + 3-Methyl-2-oxobutanoic acid + H2O (R01213, EC 2.3.3.13). Catalysed by 2-isopropylmalate synthase: F1737_09970.
(2) alpha-Isopropylmalate => (2R,3S)-3-Isopropylmalate. alpha-Isopropylmalate <=> 2-Isopropylmaleate + H2O (R03968, EC 4.2.1.33). Catalysed by 3-isopropylmalate/(R)-2-methylmalate dehydratase large subunit: F1737_09990; 3-isopropylmalate/(R)-2-methylmalate dehydratase small subunit: F1737_09995. Then: (2R,3S)-3-Isopropylmalate <=> 2-Isopropylmaleate + H2O (R04001, EC 4.2.1.33). Catalysed by 3-isopropylmalate/(R)-2-methylmalate dehydratase large subunit: F1737_09990; 3-isopropylmalate/(R)-2-methylmalate dehydratase small subunit: F1737_09995.
(3) (2R,3S)-3-Isopropylmalate <=> 4-Methyl-2-oxopentanoate. (2R,3S)-3-Isopropylmalate + NAD+ <=> (2S)-2-Isopropyl-3-oxosuccinate + NADH + H+ (R04426, EC 1.1.1.85). Catalysed by 3-isopropylmalate dehydrogenase: F1737_10000. Then: 4-Methyl-2-oxopentanoate + CO2 <=> (2S)-2-Isopropyl-3-oxosuccinate (R01652). Non-enzymatic.

Reaction sequence 17:
(1) D-Fructose 6-phosphate <=> D-Glucosamine 6-phosphate. L-Glutamine + D-Fructose 6-phosphate <=> L-Glutamate + D-Glucosamine 6-phosphate (R00768, EC 2.6.1.16). Catalysed by glutamine---fructose-6-phosphate transaminase (isomerizing): glmS (F1737_07765).
(2) D-Glucosamine 6-phosphate <=> alpha-D-Glucosamine 1-phosphate. alpha-D-Glucosamine 1-phosphate <=> D-Glucosamine 6-phosphate (R02060, EC 5.4.2.10). Catalysed by phosphoglucosamine mutase: F1737_07780.

Name of this pathway: Metabolic pathways - Methanochimaera problematica
KEGG pathway mefw01100
Class: Pathway map
